A KEGG organism pathway
Organism: Aminirod propionatiphilus (Prokaryotes > Bacteria > Synergistota > Aminirod)
Derived from the reference map by orthology, which does not show that the pathway is active here.

[Reaction sequence 1 (genes listed for only part of it)]
1) AMP => IMP. Reaction R00181. No gene is listed for this step.
2) IMP => Inosine. IMP + H2O <=> Inosine + Orthophosphate (R01126, EC 3.1.3.5). Catalysed by 5'/3'-nucleotidase: surE (KIH16_05610); 5'-nucleotidase / UDP-sugar diphosphatase: KIH16_05305.
3) From the substrate of step 1: AMP => Adenosine. AMP + H2O <=> Adenosine + Orthophosphate (R00183, EC 3.1.3.5). Catalysed by 5'/3'-nucleotidase: surE; 5'-nucleotidase / UDP-sugar diphosphatase: KIH16_05305.
4) Adenosine => Inosine. Adenosine + H2O <=> Inosine + Ammonia (R01560, EC 3.5.4.4). Catalysed by purine-nucleoside/S-methyl-5'-thioadenosine phosphorylase / adenosine deaminase: KIH16_06920.
5) Inosine <=> Hypoxanthine. Inosine + Orthophosphate <=> Hypoxanthine + alpha-D-Ribose 1-phosphate (R01863, EC 2.4.2.1). Catalysed by purine-nucleoside phosphorylase: KIH16_07255; purine-nucleoside/S-methyl-5'-thioadenosine phosphorylase / adenosine deaminase: KIH16_06920; purine/pyrimidine-nucleoside phosphorylase: KIH16_10425.
6) Hypoxanthine => Xanthine. Hypoxanthine + NAD+ + H2O <=> Xanthine + NADH + H+ (R01768, EC 1.17.1.4). Catalysed by xanthine dehydrogenase small subunit: KIH16_01335.
7) Xanthine => Urate. Xanthine + NAD+ + H2O <=> Urate + NADH + H+ (R02103, EC 1.17.1.4). Catalysed by xanthine dehydrogenase small subunit: KIH16_01335.

[Reaction sequence 2 (genes listed for only part of it)]
1) IMP => Xanthosine 5'-phosphate. IMP + NAD+ + H2O <=> Xanthosine 5'-phosphate + NADH + H+ (R01130, EC 1.1.1.205). Catalysed by IMP dehydrogenase: guaB (KIH16_07110).
2) Xanthosine 5'-phosphate => GMP. ATP + Xanthosine 5'-phosphate + Ammonia <=> AMP + Diphosphate + GMP (R01230, EC 6.3.5.2). Catalysed by GMP synthase (glutamine-hydrolysing): guaA (KIH16_09240). Alternatively: ATP + Xanthosine 5'-phosphate + L-Glutamine + H2O <=> AMP + Diphosphate + GMP + L-Glutamate (R01231, EC 6.3.5.2). Catalysed by GMP synthase (glutamine-hydrolysing): guaA.
3) GMP <=> GDP. ATP + GMP <=> ADP + GDP (R00332, EC 2.7.4.8). Catalysed by guanylate kinase: gmk (KIH16_06000).
4) GDP <=> GTP. Reaction R00330. No gene is listed for this step.

[Reaction sequence 3 (genes listed for only part of it)]
1) UDP <=> dUDP. dUDP + Thioredoxin disulfide + H2O <=> Thioredoxin + UDP (R02018, EC 1.17.4.1). Catalysed by ribonucleoside-diphosphate reductase alpha chain: KIH16_04960.
2) dUDP <=> dUTP. Reaction R02331. No gene is listed for this step.
3) dUTP => dUMP. dUTP + H2O <=> dUMP + Diphosphate (R02100, EC 3.6.1.23). Catalysed by dUTP diphosphatase: dut (KIH16_07910).
4) dUMP => dTMP. 5,10-Methylenetetrahydrofolate + dUMP + NADPH + H+ <=> Tetrahydrofolate + dTMP + NADP+ (R06613, EC 2.1.1.148). Catalysed by thymidylate synthase (FAD): KIH16_07710.
5) dTMP => dTDP. ATP + dTMP <=> ADP + dTDP (R02094, EC 2.7.4.9). Catalysed by dTMP kinase: tmk (KIH16_06210).
6) dTDP <=> dTTP. Reaction R02093. No gene is listed for this step.

[Reaction sequence 4 (genes listed for only part of it)]
1) IMP => N6-(1,2-Dicarboxyethyl)-AMP. GTP + IMP + L-Aspartate <=> GDP + Orthophosphate + N6-(1,2-Dicarboxyethyl)-AMP (R01135, EC 6.3.4.4). Catalysed by adenylosuccinate synthase: KIH16_04260.
2) N6-(1,2-Dicarboxyethyl)-AMP => AMP. N6-(1,2-Dicarboxyethyl)-AMP <=> Fumarate + AMP (R01083, EC 4.3.2.2). Catalysed by adenylosuccinate lyase: KIH16_06245.
3) AMP <=> ADP. ATP + AMP <=> 2 ADP (R00127, EC 2.7.4.3). Catalysed by adenylate kinase: KIH16_08870.
4) ADP <=> ATP. Reaction R00331. No gene is listed for this step.

[Reaction sequence 5 (genes listed for only part of it)]
1) UMP <=> UDP. ATP + UMP <=> ADP + UDP (R00158, EC 2.7.4.22). Catalysed by uridylate kinase: pyrH (KIH16_05565).
2) UDP <=> UTP. Reaction R00156. No gene is listed for this step.
3) UTP => CTP. ATP + UTP + Ammonia <=> ADP + Orthophosphate + CTP (R00571, EC 6.3.4.2). Catalysed by CTP synthase: KIH16_09345. Alternatively: ATP + UTP + L-Glutamine + H2O <=> ADP + Orthophosphate + CTP + L-Glutamate (R00573, EC 6.3.4.2). Catalysed by CTP synthase: KIH16_09345.
4) CTP <=> CDP. Reaction R00570. No gene is listed for this step.

[Reaction sequence 6 (genes listed for only part of it)]
1) GMP => Guanosine. GMP + H2O <=> Guanosine + Orthophosphate (R01227, EC 3.1.3.5). Catalysed by 5'/3'-nucleotidase: surE; 5'-nucleotidase / UDP-sugar diphosphatase: KIH16_05305.
2) Guanosine <=> Guanine. Guanosine + Orthophosphate <=> Guanine + alpha-D-Ribose 1-phosphate (R02147, EC 2.4.2.1). Catalysed by purine-nucleoside phosphorylase: KIH16_07255; purine-nucleoside/S-methyl-5'-thioadenosine phosphorylase / adenosine deaminase: KIH16_06920; purine/pyrimidine-nucleoside phosphorylase: KIH16_10425.
3) Guanine => Xanthine. Reaction R01676. No gene is listed for this step.
4) Xanthine => Urate. Reaction R02103 (KIH16_01335), as in step 7 of reaction sequence 1.

[Further reactions]
- ADP => dADP. dADP + Thioredoxin disulfide + H2O <=> Thioredoxin + ADP (R02017, EC 1.17.4.1). Catalysed by ribonucleoside-diphosphate reductase alpha chain: KIH16_04960.
- GDP => dGDP. dGDP + Thioredoxin disulfide + H2O <=> GDP + Thioredoxin (R02019, EC 1.17.4.1). Catalysed by ribonucleoside-diphosphate reductase alpha chain: KIH16_04960.
- CDP => dCDP. dCDP + Thioredoxin disulfide + H2O <=> Thioredoxin + CDP (R02024, EC 1.17.4.1). Catalysed by ribonucleoside-diphosphate reductase alpha chain: KIH16_04960.
- Adenine => Hypoxanthine. Adenine + H2O <=> Hypoxanthine + Ammonia (R01244, EC 3.5.4.2). Catalysed by adenine deaminase: ade (KIH16_05320).
- Hypoxanthine => IMP. IMP + Diphosphate <=> Hypoxanthine + 5-Phospho-alpha-D-ribose 1-diphosphate (R01132, EC 2.4.2.8). Catalysed by hypoxanthine phosphoribosyltransferase: hpt (KIH16_06330).
- dGMP => Deoxyguanosine. dGMP + H2O <=> Deoxyguanosine + Orthophosphate (R01968, EC 3.1.3.5). Catalysed by 5'/3'-nucleotidase: surE; 5'-nucleotidase / UDP-sugar diphosphatase: KIH16_05305.
- Deoxyguanosine <=> Guanine. Deoxyguanosine + Orthophosphate <=> Guanine + 2-Deoxy-D-ribose 1-phosphate (R01969, EC 2.4.2.1). Catalysed by purine-nucleoside phosphorylase: KIH16_07255.
- Guanine => GMP. GMP + Diphosphate <=> Guanine + 5-Phospho-alpha-D-ribose 1-diphosphate (R01229, EC 2.4.2.22, 2.4.2.8). Catalysed by hypoxanthine phosphoribosyltransferase: hpt; xanthine phosphoribosyltransferase: gpt (KIH16_05465).
- dGMP <=> dGDP. ATP + dGMP <=> ADP + dGDP (R02090, EC 2.7.4.8). Catalysed by guanylate kinase: gmk.
- Cytosine => Uracil. Cytosine + H2O <=> Uracil + Ammonia (R00974, EC 3.5.4.1). Catalysed by cytosine/creatinine deaminase: codA (KIH16_02980).
- Uracil => UMP. UMP + Diphosphate <=> Uracil + 5-Phospho-alpha-D-ribose 1-diphosphate (R00966, EC 2.4.2.9). Catalysed by uracil phosphoribosyltransferase: upp (KIH16_06875); pyrimidine operon attenuation protein / uracil phosphoribosyltransferase: pyrR (KIH16_06130).
- UMP => Uridine. UMP + H2O <=> Uridine + Orthophosphate (R00963, EC 3.1.3.5). Catalysed by 5'/3'-nucleotidase: surE; 5'-nucleotidase / UDP-sugar diphosphatase: KIH16_05305.
- Uridine => UMP. ATP + Uridine <=> ADP + UMP (R00964, EC 2.7.1.48). Catalysed by uridine kinase: KIH16_03390.
- Uridine => UMP. GTP + Uridine <=> GDP + UMP (R00968, EC 2.7.1.48). Catalysed by uridine kinase: KIH16_03390.
- Uridine => Uracil. Uridine + H2O <=> Uracil + D-Ribose (R01080, EC 3.2.2.8). Catalysed by ribosylpyrimidine nucleosidase: KIH16_00870.
- Uridine <=> Uracil. Uridine + Orthophosphate <=> Uracil + alpha-D-Ribose 1-phosphate (R01876, EC 2.4.2.2). Catalysed by pyrimidine-nucleoside phosphorylase: KIH16_07250; purine/pyrimidine-nucleoside phosphorylase: KIH16_10425.
- CMP => Cytidine. CMP + H2O <=> Cytidine + Orthophosphate (R00511, EC 3.1.3.5). Catalysed by 5'/3'-nucleotidase: surE; 5'-nucleotidase / UDP-sugar diphosphatase: KIH16_05305.
- Cytidine => CMP. ATP + Cytidine <=> ADP + CMP (R00513, EC 2.7.1.48). Catalysed by uridine kinase: KIH16_03390.
- CMP <=> CDP. ATP + CMP <=> ADP + CDP (R00512, EC 2.7.4.25). Catalysed by CMP/dCMP kinase: cmk (KIH16_05975).
- Cytidine => CMP. GTP + Cytidine <=> GDP + CMP (R00517, EC 2.7.1.48). Catalysed by uridine kinase: KIH16_03390.
- Cytidine => Uridine. Cytidine + H2O <=> Uridine + Ammonia (R01878, EC 3.5.4.5). Catalysed by cytidine deaminase: KIH16_07515.
- Cytidine => Cytosine. Cytidine + H2O <=> Cytosine + D-Ribose (R02137, EC 3.2.2.8). Catalysed by ribosylpyrimidine nucleosidase: KIH16_00870.
- Cytidine <=> Cytosine. Cytidine + Orthophosphate <=> Cytosine + alpha-D-Ribose 1-phosphate (R02296, EC 2.4.2.2). Catalysed by pyrimidine-nucleoside phosphorylase: KIH16_07250; purine/pyrimidine-nucleoside phosphorylase: KIH16_10425.
- dCMP => dUMP. dCMP + H2O <=> dUMP + Ammonia (R01663, EC 3.5.4.12). Catalysed by dCMP deaminase: KIH16_02440.
- dUMP => dUDP. ATP + dUMP <=> ADP + dUDP (R02098, EC 2.7.4.9). Catalysed by dTMP kinase: tmk.
- dUMP => Deoxyuridine. dUMP + H2O <=> Deoxyuridine + Orthophosphate (R02102, EC 3.1.3.5). Catalysed by 5'/3'-nucleotidase: surE; 5'-nucleotidase / UDP-sugar diphosphatase: KIH16_05305.
- dCMP => Deoxycytidine. dCMP + H2O <=> Deoxycytidine + Orthophosphate (R01664, EC 3.1.3.5). Catalysed by 5'/3'-nucleotidase: surE; 5'-nucleotidase / UDP-sugar diphosphatase: KIH16_05305.
- dCMP <=> dCDP. ATP + dCMP <=> ADP + dCDP (R01665, EC 2.7.4.25). Catalysed by CMP/dCMP kinase: cmk.
- Deoxycytidine => Deoxyuridine. Deoxycytidine + H2O <=> Deoxyuridine + Ammonia (R02485, EC 3.5.4.5). Catalysed by cytidine deaminase: KIH16_07515.
- dTMP => Thymidine. dTMP + H2O <=> Thymidine + Orthophosphate (R01569, EC 3.1.3.5). Catalysed by 5'/3'-nucleotidase: surE; 5'-nucleotidase / UDP-sugar diphosphatase: KIH16_05305.
- Thymidine <=> Thymine. Thymidine + Orthophosphate <=> Thymine + 2-Deoxy-D-ribose 1-phosphate (R01570, EC 2.4.2.2). Catalysed by pyrimidine-nucleoside phosphorylase: KIH16_07250; purine/pyrimidine-nucleoside phosphorylase: KIH16_10425.
- dTTP => dTMP. dTTP + H2O <=> dTMP + Diphosphate (R11323, EC 3.6.1.9, 3.6.1.-). Catalysed by nucleoside triphosphate diphosphatase: mazG (KIH16_07550); nucleoside triphosphate pyrophosphatase: maf (KIH16_04210).
- Adenosine <=> Adenine. Adenosine + Orthophosphate <=> Adenine + alpha-D-Ribose 1-phosphate (R01561, EC 2.4.2.1). Catalysed by purine-nucleoside phosphorylase: KIH16_07255; purine-nucleoside/S-methyl-5'-thioadenosine phosphorylase / adenosine deaminase: KIH16_06920; purine/pyrimidine-nucleoside phosphorylase: KIH16_10425.
- Xanthine => Xanthosine 5'-phosphate. Xanthosine 5'-phosphate + Diphosphate <=> Xanthine + 5-Phospho-alpha-D-ribose 1-diphosphate (R02142, EC 2.4.2.22, 2.4.2.8). Catalysed by hypoxanthine phosphoribosyltransferase: hpt; xanthine phosphoribosyltransferase: gpt.
- Xanthosine 5'-phosphate => Xanthosine. Xanthosine 5'-phosphate + H2O <=> Xanthosine + Orthophosphate (R02719, EC 3.1.3.5). Catalysed by 5'/3'-nucleotidase: surE; 5'-nucleotidase / UDP-sugar diphosphatase: KIH16_05305.
- Xanthosine <=> Xanthine. Xanthosine + Orthophosphate <=> Xanthine + alpha-D-Ribose 1-phosphate (R02297, EC 2.4.2.1). Catalysed by purine-nucleoside phosphorylase: KIH16_07255; purine/pyrimidine-nucleoside phosphorylase: KIH16_10425.
- ATP => ADP. ATP + H2O <=> ADP + Orthophosphate (R00086, EC 3.6.1.15). Catalysed by nucleoside-triphosphatase: KIH16_10240.
- ATP => AMP. ATP + H2O <=> AMP + Diphosphate (R00087, EC 3.6.1.9). Catalysed by nucleoside triphosphate diphosphatase: mazG.
- ATP => dATP. ATP + Formate <=> dATP + CO2 + H2O (R11634, EC 1.1.98.6). Catalysed by ribonucleoside-triphosphate reductase (formate): KIH16_01725.
- GTP => GMP. GTP + H2O <=> GMP + Diphosphate (R00426, EC 3.6.1.9). Catalysed by nucleoside triphosphate diphosphatase: mazG.
- GTP => dGTP. GTP + Formate <=> dGTP + CO2 + H2O (R11633, EC 1.1.98.6). Catalysed by ribonucleoside-triphosphate reductase (formate): KIH16_01725.
- UTP => UMP. UTP + H2O <=> UMP + Diphosphate (R00662, EC 3.6.1.9, 3.6.1.-). Catalysed by nucleoside triphosphate diphosphatase: mazG; nucleoside triphosphate pyrophosphatase: maf.
- UTP => dUTP. UTP + Formate <=> dUTP + CO2 + H2O (R11635, EC 1.1.98.6). Catalysed by ribonucleoside-triphosphate reductase (formate): KIH16_01725.
- CTP => CMP. CTP + H2O <=> CMP + Diphosphate (R00515, EC 3.6.1.9, 3.6.1.-). Catalysed by nucleoside triphosphate diphosphatase: mazG; nucleoside triphosphate pyrophosphatase: maf.
- CTP => dCTP. CTP + Formate <=> dCTP + CO2 + H2O (R11636, EC 1.1.98.6). Catalysed by ribonucleoside-triphosphate reductase (formate): KIH16_01725.
- XTP => Xanthosine 5'-phosphate. XTP + H2O <=> Xanthosine 5'-phosphate + Diphosphate (R02720, EC 3.6.1.66). Catalysed by XTP/dITP diphosphohydrolase: KIH16_02645.
- dITP => 2'-Deoxyinosine 5'-phosphate. dITP + H2O <=> 2'-Deoxyinosine 5'-phosphate + Diphosphate (R03531, EC 3.6.1.66). Catalysed by XTP/dITP diphosphohydrolase: KIH16_02645.
- 2'-Deoxyinosine 5'-phosphate => Deoxyinosine. 2'-Deoxyinosine 5'-phosphate + H2O <=> Deoxyinosine + Orthophosphate (R12958, EC 3.1.3.5). Catalysed by 5'/3'-nucleotidase: surE; 5'-nucleotidase / UDP-sugar diphosphatase: KIH16_05305.
- Deoxyinosine <=> Hypoxanthine. Deoxyinosine + Orthophosphate <=> Hypoxanthine + 2-Deoxy-D-ribose 1-phosphate (R02748, EC 2.4.2.1). Catalysed by purine-nucleoside phosphorylase: KIH16_07255.
- dAMP <=> dADP. ATP + dAMP <=> ADP + dADP (R01547, EC 2.7.4.3). Catalysed by adenylate kinase: KIH16_08870.
- dAMP => Deoxyadenosine. dAMP + H2O <=> Deoxyadenosine + Orthophosphate (R02088, EC 3.1.3.5). Catalysed by 5'/3'-nucleotidase: surE; 5'-nucleotidase / UDP-sugar diphosphatase: KIH16_05305.
- Deoxyadenosine <=> Adenine. Deoxyadenosine + Orthophosphate <=> Adenine + 2-Deoxy-D-ribose 1-phosphate (R02557, EC 2.4.2.1). Catalysed by purine-nucleoside phosphorylase: KIH16_07255.

Name of this pathway: Nucleotide metabolism - Aminirod propionatiphilus
KEGG pathway aprp01232
Class: Pathway map
